Nicotinate and nicotinamide metabolism - Acinetobacter sp. WCHAc010052
KEGG pathway acwc00760
Organism: Acinetobacter sp. WCHAc010052 (Prokaryotes > Bacteria > other Gammaproteobacteria > Acinetobacter)
The steps and any description are KEGG's general ones. This genome's genes are matched to them by orthology.
Only part of this genome's gene assignments is listed here.
Class: Metabolism > Metabolism of cofactors and vitamins

Reactions
  Iminoaspartate => Quinolinate. Quinolinate + 2 H2O + Orthophosphate <=> Iminoaspartate + Glycerone phosphate (R04292, EC 2.5.1.72). Catalysed by quinolinate synthase: nadA (CDG61_14130).
  Nicotinate D-ribonucleotide <=> Nicotinate. Nicotinate D-ribonucleotide + Diphosphate + ADP + Orthophosphate <=> Nicotinate + 5-Phospho-alpha-D-ribose 1-diphosphate + ATP + H2O + H+ (R01724, EC 6.3.4.21). Catalysed by nicotinate phosphoribosyltransferase: pncB (CDG61_00860).
